One subsystem of AGORA2 Klebsiella oxytoca E718, a genome-scale metabolic model of Klebsiella oxytoca E718, version 2.01: 14 reactions and 19 genes.
Reactions are grouped by the subsystem they have in other AGORA2 strains.

- Formate + NAD+ → CO2 + NADH in the cytoplasm. Formate Dehydrogenase (EC 1.2.1.2), encoded by A225_RS14190 or A225_RS14175 or A225_RS14180 or A225_RS14185 or A225_RS14325 or A225_RS00085 or A225_RS00075 or A225_RS00080. Rhea 15988; KEGG R00519; MetaNetX MNXR99475.
- CoA + H+ + L-malate ⇌ Acetyl-CoA + glyoxylate + H2O in the cytoplasm. Glyoxylate synthase, reversible (EC 2.3.3.9), encoded by 1191061.3.252_44.peg. MetaNetX MNXR3388.
- glyoxylate + H2O + NAD+ → 2 H+ + NADH + oxalate(2-) in the cytoplasm. Glyoxylate Oxidase, encoded by A225_RS30270 or A225_RS22120 or A225_RS29200. MetaNetX MNXR100304.
- ATP + D-xylulose → ADP + H+ + D-Xylulose 1-phosphate in the cytoplasm. Ketohexokinase (D-Xylulose) (EC 2.7.1.5), no gene assigned. KEGG R01902; MetaNetX MNXR100937.
- D-Xylulose 1-phosphate ⇌ Dihydroxyacetone phosphate + glycolaldehyde in the cytoplasm. D-Fructose 1-Phosphate D-Glyceraldehyde-3-Phosphate-Lyase (EC 4.1.2.19), no gene assigned. KEGG R01785; MetaNetX MNXR99462.
- glycolaldehyde + H2O + NAD+ ⇌ glycolate + 2 H+ + NADH in the cytoplasm. Glycolaldehyde dehydrogenase (EC 1.2.1.21), encoded by A225_RS13715. MetaNetX MNXR2565.
- H+ + (S)-lactaldehyde + NADH ⇌ (S)-propane-1,2-diol + NAD+ in the cytoplasm. lacaldehyde reductase (S-propane-1,2-diol forming) (EC 1.1.1.77), encoded by A225_RS22635. Rhea 15936; KEGG R02258; MetaNetX MNXR95714.
- 2-phosphonatoglycolate(3-) + H2O → glycolate + phosphate in the cytoplasm. Phosphoglycolate Phosphatase (EC 3.1.3.18), encoded by A225_RS26240. MetaNetX MNXR4193.
- H+ + L-tartrate → CO2 + D-glycerate in the cytoplasm. (R,R)-tartrate carboxy-lyase (D-glycerate-forming), irreversible, encoded by A225_RS10975 and A225_RS10975.
- 2-Hydroxy-3-oxopropanoate + H+ + NADPH ⇌ D-glycerate + NADP+ in the cytoplasm. tartronate semialdehyde reductase, NADP (EC 1.1.1.60), encoded by A225_RS25120. MetaNetX MNXR6034.
- L-tartrate → H2O + Oxaloacetate in the cytoplasm. L(+)-tartrate dehydratase (EC 4.2.1.32), encoded by A225_RS25625 or A225_RS25630. MetaNetX MNXR8544.
- NAD+ + L-tartrate ⇌ H+ + NADH + Oxaloglycolate in the cytoplasm. tartrate dehydrogenase (EC 1.1.1.93), encoded by A225_RS10975 and A225_RS10975. MetaNetX MNXR93883.
- NAD+ + meso-Tartrate ⇌ H+ + NADH + Oxaloglycolate in the cytoplasm. meso-Tartaric acid:NAD+ oxidoreductase (EC 1.1.1.93), encoded by A225_RS10975 and A225_RS10975. MetaNetX MNXR7120.
- 2-Hydroxy-3-oxopropanoate + H+ + NADH → D-glycerate + NAD+ in the cytoplasm. tartronate semialdehyde reductase irreversible, encoded by A225_RS25120.

Subsystem: Glyoxylate and dicarboxylate metabolism